A KEGG organism pathway
Organism: Klebsiella pneumoniae subsp. pneumoniae KPNIH10 (Prokaryotes > Bacteria > Enterobacteria > Klebsiella)
Genes are placed on KEGG's reference pathway by orthology. The organism may not use every step.

Genes
* KPNIH10_16565: DNA polymerase III subunit theta [K02345; EC 2.7.7.7]
* KPNIH10_27485: DNA polymerase III subunit theta [K02345; EC 2.7.7.7]
* KPNIH10_28155: DNA polymerase III subunit theta [K02345; EC 2.7.7.7]
* KPNIH10_04805: DNA polymerase III subunit epsilon [K02342; EC 2.7.7.7]
* dnaE (KPNIH10_04635): DNA polymerase III subunit alpha [K02337; EC 2.7.7.7]
* KPNIH10_05985: DNA polymerase III subunits gamma and tau [K02343; EC 2.7.7.7]
* KPNIH10_09870: DNA polymerase III subunit delta' [K02341; EC 2.7.7.7]
* holA (KPNIH10_07535): DNA polymerase III subunit delta [K02340; EC 2.7.7.7]
* KPNIH10_03475: DNA polymerase III subunit psi [K02344; EC 2.7.7.7]
* KPNIH10_02640: DNA polymerase III subunit chi [K02339; EC 2.7.7.7]
* KPNIH10_26210: DNA polymerase III subunit beta [K02338; EC 2.7.7.7]
* KPNIH10_01480: DNA helicase [K02314; EC 5.6.2.3]
* KPNIH10_06235: helicase DnaB [K02314; EC 5.6.2.3]
* KPNIH10_22560: DNA helicase [K02314; EC 5.6.2.3]
* dnaG (KPNIH10_22930): DNA primase [K02316; EC 2.7.7.101]
* KPNIH10_01515: single-stranded DNA-binding protein [K03111]
* KPNIH10_27515: single-stranded DNA-binding protein [K03111]
* KPNIH10_28185: single-stranded DNA-binding protein [K03111]
* KPNIH10_04800: ribonuclease H [K03469; EC 3.1.26.4]
* rnhB (KPNIH10_04630): ribonuclease HII [K03470; EC 3.1.26.4]
* KPNIH10_00125: DNA polymerase I [K02335; EC 2.7.7.7]
* ligA (KPNIH10_18675): NAD-dependent DNA ligase LigA [K01972; EC 6.5.1.2]
* ligB (KPNIH10_25660): NAD-dependent DNA ligase LigB [K01972; EC 6.5.1.2]

This pathway is DNA replication - Klebsiella pneumoniae subsp. pneumoniae KPNIH10.
KEGG pathway kpc03030
Class: Genetic Information Processing > Replication and repair

A complex network of interacting proteins and enzymes is required for DNA replication. Generally, DNA replication follows a multistep enzymatic pathway. At the DNA replication fork, a DNA helicase (DnaB or MCM complex) precedes the DNA synthetic machinery and unwinds the duplex parental DNA in cooperation with the SSB or RPA. On the leading strand, replication occurs continuously in a 5 to 3 direction, whereas on the lagging strand, DNA replication occurs discontinuously by synthesis and joining of short Okazaki fragments. In prokaryotes, the leading strand replication apparatus consists of a DNA polymerase (pol III core), a sliding clamp (beta), and a clamp loader (gamma delta complex). The DNA primase (DnaG) is needed to form RNA primers. Normally, during replication of the lagging-strand DNA template, an RNA primer is removed either by an RNase H or by the 5 to 3 exonuclease activity of DNA pol I, and the DNA ligase joins the Okazaki fragments. In eukaryotes, three DNA polymerases (alpha, delta, and epsilon) have been identified. DNA primase forms a permanent complex with DNA polymerase alpha. PCNA and RFC function as a clamp and a clamp loader. FEN 1 and RNase H1 remove the RNA from the Okazaki fragments and DNA ligase I joins the DNA.
